2025-01-08_Scott_draft-model-from-KBase-MSP-gapfilled (C-CoMP-STC/GEM-mit1002): Glycolysis / Gluconeogenesis
Organism: an organism or community that the file does not name
14 reactions and 16 genes.
The model file names no subsystems; reactions are grouped by the subsystem or pathway that their identifiers have in BiGG, VMH, KEGG or MetaCyc, so a group may be only a fragment of its pathway.

1. ATP:pyruvate 2-O-phosphotransferase (rxn00148_c0), EC 2.7.1.40
   ADP + Phosphoenolpyruvate + H+ → ATP + Pyruvate  (cytosol)
   Genes: 2326_gene
   Rhea 18160; KEGG R00200; MetaNetX MNXR103371

2. (S)-Lactate:NAD+ oxidoreductase (rxn00499_c0), EC 1.1.1.27
   NAD + L-Lactate ⇌ NADH + Pyruvate + H+  (cytosol)
   Genes: (3221_gene and 3602_gene) or (3221_gene and 3602_gene)
   Rhea 23447; KEGG R00703; MetaNetX MNXR101040

3. pyruvate:thiamin diphosphate acetaldehydetransferase (decarboxylating) (rxn00011_c0), EC 2.2.1.6, 4.1.1.1, 1.2.4.1
   Pyruvate + TPP + H+ → CO2 + 2-Hydroxyethyl-ThPP  (cytosol)
   Genes: 488_gene or 487_gene
   KEGG R00014; MetaNetX MNXR102428

4. D-Glyceraldehyde-3-phosphate:NAD+ oxidoreductase(phosphorylating) (rxn00781_c0), EC 1.2.1.12, 1.2.1.59
   NAD + Phosphate + Glyceraldehyde3-phosphate ⇌ NADH + H+ + 1,3-Bisphospho-D-glycerate  (cytosol)
   Genes: 2318_gene
   Rhea 10303; KEGG R01061; MetaNetX MNXR100040

5. ATP:3-phospho-D-glycerate 1-phosphotransferase (rxn01100_c0), EC 2.7.2.3
   ATP + 3-Phosphoglycerate ⇌ ADP + 1,3-Bisphospho-D-glycerate  (cytosol)
   Genes: 841_gene
   Rhea 14804; KEGG R01512; MetaNetX MNXR102538, MNXR141087

6. 3-Phospho-D-glyceroyl phosphate phosphohydrolase (rxn01103_c0), EC 3.6.1.7
   H2O + 1,3-Bisphospho-D-glycerate → Phosphate + H+ + 3-Phosphoglycerate  (cytosol)
   Genes: 272_gene
   KEGG R01515; MetaNetX MNXR141892, MNXR95410

7. D-glyceraldehyde-3-phosphate aldose-ketose-isomerase (rxn00747_c0), EC 5.3.1.1
   Glyceraldehyde3-phosphate ⇌ Glycerone-phosphate  (cytosol)
   Genes: 1791_gene
   Rhea 18588; KEGG R01015; MetaNetX MNXR104918

8. Ethanol:NAD+ oxidoreductase (rxn00543_c0), EC 1.1.1.1, 1.1.1.71
   NAD + Ethanol ⇌ NADH + H+ + Acetaldehyde  (cytosol)
   Genes: 1394_gene and 616_gene
   Rhea 25293; KEGG R00754; MetaNetX MNXR95725

9. Acetaldehyde:NAD+ oxidoreductase (rxn00506_c0), EC 1.2.1.3, 1.2.1.5
   H2O + NAD + Acetaldehyde → NADH + Acetate + 2 H+  (cytosol)
   Genes: 517_gene
   Rhea 25295, 25297; KEGG R00710; MetaNetX MNXR95749

10. Acetaldehyde:NADP+ oxidoreductase (rxn00507_c0), EC 1.2.1.4, 1.2.1.3, 1.2.1.5
   H2O + NADP + Acetaldehyde → NADPH + Acetate + 2 H+  (cytosol)
   Genes: 2377_gene
   Rhea 25299, 25301; KEGG R00711; MetaNetX MNXR95750

11. alpha-D-Glucose 1-phosphate 1,6-phosphomutase (rxn00704_c0), EC 5.4.2.2, 5.4.2.5
   Glucose-1-phosphate ⇌ D-glucose-6-phosphate  (cytosol)
   Genes: 1472_gene
   Rhea 23539; KEGG R00959, R08639; MetaNetX MNXR102528, MNXR140129

12. D-glucose-6-phosphate aldose-ketose-isomerase (rxn00558_c0), EC 5.3.1.9
   D-glucose-6-phosphate ⇌ D-fructose-6-phosphate  (cytosol)
   Genes: 2977_gene
   KEGG R00771; MetaNetX MNXR138699

13. D-glucose 1-epimerase (rxn01171_c0), EC 5.1.3.3
   D-Glucose ⇌ beta-D-Glucose  (cytosol)
   Genes: 180_gene
   KEGG R01602; MetaNetX MNXR134274, MNXR107082

14. phosphoglucose mutase (rxn20583_c0), EC 5.4.2.2
   Glucose-1-phosphate ⇌ 6-O-phosphonato-alpha-D-glucopyranose  (cytosol)
   Genes: 1472_gene
   KEGG R00959

Genes: 2326_gene, 2318_gene, 517_gene, 3221_gene, 3602_gene, 1791_gene, 841_gene, 272_gene, 1394_gene, 616_gene, 488_gene, 487_gene, 1472_gene, 2977_gene, 2377_gene, 180_gene